One subsystem of modelKMX_hLF (edkerk/pcSecYeastSpecies), a genome-scale metabolic model of an organism or community that the file does not name: 21476 reactions and 269 genes (part 34 of 103).
The model file names no subsystems; reactions are grouped by the subsystem or pathway that their identifiers have in BiGG, VMH, KEGG or MetaCyc, so a group may be only a fragment of its pathway.

reaction | equation | compartment | EC | gene rule | PMID
KLMA_80379_ERNG_FLI_NG_Cwh41p_complex ER Glycan trimming I | H2O[endoplasmic reticulum] + KLMA_80379_G3M9 [endoplasmic reticulum] => D-glucose[endoplasmic reticulum] + KLMA_80379_G2M9 [endoplasmic reticulum] | several | - | - | -
KLMA_80379_ERNG_FLII_NG_Rot2p_complex ER Glycan trimming II | H2O[endoplasmic reticulum] + KLMA_80379_G2M9 [endoplasmic reticulum] => D-glucose[endoplasmic reticulum] + KLMA_80379_G1M9 [endoplasmic reticulum] | several | - | - | -
KLMA_80379_ERNG_FLIII_NG_Rot2p_complex ER Glycan trimming III | H2O[endoplasmic reticulum] + KLMA_80379_G1M9 [endoplasmic reticulum] => D-glucose[endoplasmic reticulum] + KLMA_80379_M9 [endoplasmic reticulum] | several | - | - | -
KLMA_80379_ERNG_FLIV_NG_Mns1p_complex ER demanosylation I | H2O[endoplasmic reticulum] + KLMA_80379_M9 [endoplasmic reticulum] => D-mannose [endoplasmic reticulum] + KLMA_80379_M8 [endoplasmic reticulum] | several | - | - | -
KLMA_80379_M8_COPII_TransM_ERGL1B_sec_Sec12p_Sar1p_Sec23p_Sec24p_Bet1p_Bos1p_complex Pre budding complex forming for soluble proteins | H2O[endoplasmic reticulum] + GTP [endoplasmic reticulum] + KLMA_80379_M8 [endoplasmic reticulum] => H+[endoplasmic reticulum] + GDP [endoplasmic reticulum] + phosphate [endoplasmic reticulum] + KLMA_80379_M8_COP_coated [endoplasmic reticulum] | several | - | - | -
KLMA_80379_M8_COPII_common_ERGLA_Sec12p_Sar1p_Sec23p_Sec24p_Erv29p COPII formation | KLMA_80379_M8_COP_coated [endoplasmic reticulum] => KLMA 80379 M8 COP coated [cytoplasm] | several | - | - | -
KLMA_80379_M8_COPII_common_ERGLA_Ypt1p_Uso1p_bug1p_Bet3p_Bet5p_Trs20p_Trs23p_Trs31p_Trs33p COPII fusion | H2O [cytoplasm] + GTP [cytoplasm] + KLMA 80379 M8 COP coated [cytoplasm] => H+ [cytoplasm] + phosphate [cytoplasm] + GDP [cytoplasm] + KLMA 80379 M8[Golgi] [Golgi] | several | - | - | -
KLMA 80379 M9 ERAD misfold sec Kar2p complex | 12 H2O[endoplasmic reticulum] + 12 ATP [endoplasmic reticulum] + KLMA_80379_M9 [endoplasmic reticulum] => 12 H+[endoplasmic reticulum] + 12 phosphate [endoplasmic reticulum] + 12 ADP [endoplasmic reticulum] + KLMA_80379_M9_misf [endoplasmic reticulum] | several | - | - | -
KLMA_80379_M9_ER demanosylation_s_ERAD3A_sec_Mns1p_complex | H2O[endoplasmic reticulum] + KLMA_80379_M9_misf_G1 [endoplasmic reticulum] => D-mannose [endoplasmic reticulum] + KLMA_80379_M9_misf_G2 [endoplasmic reticulum] | several | - | - | -
KLMA_80379_M9_ERNG_FL_NG_Htm1p_Pdi1P complex ER demanosylation | H2O[endoplasmic reticulum] + KLMA_80379_M9_misf_G2 [endoplasmic reticulum] => D-mannose [endoplasmic reticulum] + KLMA_80379_M9_misf_G3 [endoplasmic reticulum] | several | - | - | -
KLMA 80379 M9 cycle accumulation sec acc kar2p complex | 120 H2O[endoplasmic reticulum] + 120 ATP [endoplasmic reticulum] + KLMA_80379_M9_misf2 [endoplasmic reticulum] => 120 H+[endoplasmic reticulum] + 120 phosphate [endoplasmic reticulum] + 120 ADP [endoplasmic reticulum] + KLMA_80379_M9_misfolding_acc [endoplasmic reticulum] | several | - | - | -
KLMA 80389 ERAD misfold sec Kar2p complex | 14 H2O[endoplasmic reticulum] + 14 ATP [endoplasmic reticulum] + KLMA_80389 [endoplasmic reticulum] => 14 H+[endoplasmic reticulum] + 14 phosphate [endoplasmic reticulum] + 14 ADP [endoplasmic reticulum] + KLMA_80389_misf [endoplasmic reticulum] | several | - | - | -
KLMA 80389 cycle accumulation sec acc kar2p complex | 140 H2O[endoplasmic reticulum] + 140 ATP [endoplasmic reticulum] + KLMA_80389_misf2 [endoplasmic reticulum] => 140 H+[endoplasmic reticulum] + 140 phosphate [endoplasmic reticulum] + 140 ADP [endoplasmic reticulum] + KLMA_80389_misfolding_acc [endoplasmic reticulum] | several | - | - | -
KLMA_80389_COPII_TransM_ERGL1B_sec_Sec12p_Sar1p_Sec23p_Sec24p_Bet1p_Bos1p_complex Pre budding complex forming for soluble proteins | H2O[endoplasmic reticulum] + GTP [endoplasmic reticulum] + KLMA_80389 [endoplasmic reticulum] => H+[endoplasmic reticulum] + GDP [endoplasmic reticulum] + phosphate [endoplasmic reticulum] + KLMA_80389_COP_coated [endoplasmic reticulum] | several | - | - | -
KLMA_80389_COPII_common_ERGLA_Sec12p_Sar1p_Sec23p_Sec24p_Erv29p COPII formation | KLMA_80389_COP_coated [endoplasmic reticulum] => KLMA 80389 COP coated [cytoplasm] | several | - | - | -
KLMA_80389_COPII_common_ERGLA_Ypt1p_Uso1p_bug1p_Bet3p_Bet5p_Trs20p_Trs23p_Trs31p_Trs33p COPII fusion | H2O [cytoplasm] + GTP [cytoplasm] + KLMA 80389 COP coated [cytoplasm] => H+ [cytoplasm] + phosphate [cytoplasm] + GDP [cytoplasm] + KLMA_80389[Golgi] [Golgi] | several | - | - | -
KLMA 80411 ERAD misfold sec Kar2p complex | 14 H2O[endoplasmic reticulum] + 14 ATP [endoplasmic reticulum] + KLMA_80411 [endoplasmic reticulum] => 14 H+[endoplasmic reticulum] + 14 phosphate [endoplasmic reticulum] + 14 ADP [endoplasmic reticulum] + KLMA_80411_misf [endoplasmic reticulum] | several | - | - | -
KLMA 80411 cycle accumulation sec acc kar2p complex | 140 H2O[endoplasmic reticulum] + 140 ATP [endoplasmic reticulum] + KLMA_80411_misf2 [endoplasmic reticulum] => 140 H+[endoplasmic reticulum] + 140 phosphate [endoplasmic reticulum] + 140 ADP [endoplasmic reticulum] + KLMA_80411_misfolding_acc [endoplasmic reticulum] | several | - | - | -
KLMA_80411_COPII_TransM_ERGL1B_sec_Sec12p_Sar1p_Sec23p_Sec24p_Bet1p_Bos1p_complex Pre budding complex forming for soluble proteins | H2O[endoplasmic reticulum] + GTP [endoplasmic reticulum] + KLMA_80411 [endoplasmic reticulum] => H+[endoplasmic reticulum] + GDP [endoplasmic reticulum] + phosphate [endoplasmic reticulum] + KLMA_80411_COP_coated [endoplasmic reticulum] | several | - | - | -
KLMA_80411_COPII_common_ERGLA_Sec12p_Sar1p_Sec23p_Sec24p_Erv29p COPII formation | KLMA_80411_COP_coated [endoplasmic reticulum] => KLMA 80411 COP coated [cytoplasm] | several | - | - | -
KLMA_80411_COPII_common_ERGLA_Ypt1p_Uso1p_bug1p_Bet3p_Bet5p_Trs20p_Trs23p_Trs31p_Trs33p COPII fusion | H2O [cytoplasm] + GTP [cytoplasm] + KLMA 80411 COP coated [cytoplasm] => H+ [cytoplasm] + phosphate [cytoplasm] + GDP [cytoplasm] + KLMA_80411[Golgi] [Golgi] | several | - | - | -
KLMA_80415_ERNG_FLI_NG_Cwh41p_complex ER Glycan trimming I | 8 H2O[endoplasmic reticulum] + KLMA_80415_G3M9 [endoplasmic reticulum] => 8 D-glucose[endoplasmic reticulum] + KLMA_80415_G2M9 [endoplasmic reticulum] | several | - | - | -
KLMA_80415_ERNG_FLII_NG_Rot2p_complex ER Glycan trimming II | 8 H2O[endoplasmic reticulum] + KLMA_80415_G2M9 [endoplasmic reticulum] => 8 D-glucose[endoplasmic reticulum] + KLMA_80415_G1M9 [endoplasmic reticulum] | several | - | - | -
KLMA_80415_ERNG_FLIII_NG_Rot2p_complex ER Glycan trimming III | 8 H2O[endoplasmic reticulum] + KLMA_80415_G1M9 [endoplasmic reticulum] => 8 D-glucose[endoplasmic reticulum] + KLMA_80415_M9 [endoplasmic reticulum] | several | - | - | -
KLMA_80415_ERNG_FLIV_NG_Mns1p_complex ER demanosylation I | 8 H2O[endoplasmic reticulum] + KLMA_80415_M9 [endoplasmic reticulum] => 8 D-mannose [endoplasmic reticulum] + KLMA_80415_M8 [endoplasmic reticulum] | several | - | - | -
KLMA_80415_M8_COPII_TransM_ERGL1B_sec_Sec12p_Sar1p_Sec23p_Sec24p_Bet1p_Bos1p_complex Pre budding complex forming for soluble proteins | H2O[endoplasmic reticulum] + GTP [endoplasmic reticulum] + KLMA_80415_M8 [endoplasmic reticulum] => H+[endoplasmic reticulum] + GDP [endoplasmic reticulum] + phosphate [endoplasmic reticulum] + KLMA_80415_M8_COP_coated [endoplasmic reticulum] | several | - | - | -
KLMA_80415_M8_COPII_common_ERGLA_Sec12p_Sar1p_Sec23p_Sec24p_Erv29p COPII formation | KLMA_80415_M8_COP_coated [endoplasmic reticulum] => KLMA 80415 M8 COP coated [cytoplasm] | several | - | - | -
KLMA_80415_M8_COPII_common_ERGLA_Ypt1p_Uso1p_bug1p_Bet3p_Bet5p_Trs20p_Trs23p_Trs31p_Trs33p COPII fusion | H2O [cytoplasm] + GTP [cytoplasm] + KLMA 80415 M8 COP coated [cytoplasm] => H+ [cytoplasm] + phosphate [cytoplasm] + GDP [cytoplasm] + KLMA 80415 M8[Golgi] [Golgi] | several | - | - | -
KLMA 80415 M9 ERAD misfold sec Kar2p complex | 33 H2O[endoplasmic reticulum] + 33 ATP [endoplasmic reticulum] + KLMA_80415_M9 [endoplasmic reticulum] => 33 H+[endoplasmic reticulum] + 33 phosphate [endoplasmic reticulum] + 33 ADP [endoplasmic reticulum] + KLMA_80415_M9_misf [endoplasmic reticulum] | several | - | - | -
KLMA_80415_M9_ER demanosylation_s_ERAD3A_sec_Mns1p_complex | 8 H2O[endoplasmic reticulum] + KLMA_80415_M9_misf_G1 [endoplasmic reticulum] => 8 D-mannose [endoplasmic reticulum] + KLMA_80415_M9_misf_G2 [endoplasmic reticulum] | several | - | - | -
KLMA_80415_M9_ERNG_FL_NG_Htm1p_Pdi1P complex ER demanosylation | 8 H2O[endoplasmic reticulum] + KLMA_80415_M9_misf_G2 [endoplasmic reticulum] => 8 D-mannose [endoplasmic reticulum] + KLMA_80415_M9_misf_G3 [endoplasmic reticulum] | several | - | - | -
KLMA 80415 M9 cycle accumulation sec acc kar2p complex | 330 H2O[endoplasmic reticulum] + 330 ATP [endoplasmic reticulum] + KLMA_80415_M9_misf2 [endoplasmic reticulum] => 330 H+[endoplasmic reticulum] + 330 phosphate [endoplasmic reticulum] + 330 ADP [endoplasmic reticulum] + KLMA_80415_M9_misfolding_acc [endoplasmic reticulum] | several | - | - | -
KLMA 80416 ERAD misfold sec Kar2p complex | 13 H2O[endoplasmic reticulum] + 13 ATP [endoplasmic reticulum] + KLMA_80416 [endoplasmic reticulum] => 13 H+[endoplasmic reticulum] + 13 phosphate [endoplasmic reticulum] + 13 ADP [endoplasmic reticulum] + KLMA_80416_misf [endoplasmic reticulum] | several | - | - | -
KLMA 80416 cycle accumulation sec acc kar2p complex | 130 H2O[endoplasmic reticulum] + 130 ATP [endoplasmic reticulum] + KLMA_80416_misf2 [endoplasmic reticulum] => 130 H+[endoplasmic reticulum] + 130 phosphate [endoplasmic reticulum] + 130 ADP [endoplasmic reticulum] + KLMA_80416_misfolding_acc [endoplasmic reticulum] | several | - | - | -
KLMA_80416_COPII_TransM_ERGL1B_sec_Sec12p_Sar1p_Sec23p_Sec24p_Bet1p_Bos1p_complex Pre budding complex forming for soluble proteins | H2O[endoplasmic reticulum] + GTP [endoplasmic reticulum] + KLMA_80416 [endoplasmic reticulum] => H+[endoplasmic reticulum] + GDP [endoplasmic reticulum] + phosphate [endoplasmic reticulum] + KLMA_80416_COP_coated [endoplasmic reticulum] | several | - | - | -
KLMA_80416_COPII_common_ERGLA_Sec12p_Sar1p_Sec23p_Sec24p_Erv29p COPII formation | KLMA_80416_COP_coated [endoplasmic reticulum] => KLMA 80416 COP coated [cytoplasm] | several | - | - | -
KLMA_80416_COPII_common_ERGLA_Ypt1p_Uso1p_bug1p_Bet3p_Bet5p_Trs20p_Trs23p_Trs31p_Trs33p COPII fusion | H2O [cytoplasm] + GTP [cytoplasm] + KLMA 80416 COP coated [cytoplasm] => H+ [cytoplasm] + phosphate [cytoplasm] + GDP [cytoplasm] + KLMA_80416[Golgi] [Golgi] | several | - | - | -
KLMA 80427 ERAD misfold sec Kar2p complex | 13 H2O[endoplasmic reticulum] + 13 ATP [endoplasmic reticulum] + KLMA_80427 [endoplasmic reticulum] => 13 H+[endoplasmic reticulum] + 13 phosphate [endoplasmic reticulum] + 13 ADP [endoplasmic reticulum] + KLMA_80427_misf [endoplasmic reticulum] | several | - | - | -
KLMA 80427 cycle accumulation sec acc kar2p complex | 130 H2O[endoplasmic reticulum] + 130 ATP [endoplasmic reticulum] + KLMA_80427_misf2 [endoplasmic reticulum] => 130 H+[endoplasmic reticulum] + 130 phosphate [endoplasmic reticulum] + 130 ADP [endoplasmic reticulum] + KLMA_80427_misfolding_acc [endoplasmic reticulum] | several | - | - | -
KLMA_80427_COPII_TransM_ERGL1B_sec_Sec12p_Sar1p_Sec23p_Sec24p_Bet1p_Bos1p_complex Pre budding complex forming for soluble proteins | H2O[endoplasmic reticulum] + GTP [endoplasmic reticulum] + KLMA_80427 [endoplasmic reticulum] => H+[endoplasmic reticulum] + GDP [endoplasmic reticulum] + phosphate [endoplasmic reticulum] + KLMA_80427_COP_coated [endoplasmic reticulum] | several | - | - | -
KLMA_80427_COPII_common_ERGLA_Sec12p_Sar1p_Sec23p_Sec24p_Erv29p COPII formation | KLMA_80427_COP_coated [endoplasmic reticulum] => KLMA 80427 COP coated [cytoplasm] | several | - | - | -
KLMA_80427_COPII_common_ERGLA_Ypt1p_Uso1p_bug1p_Bet3p_Bet5p_Trs20p_Trs23p_Trs31p_Trs33p COPII fusion | H2O [cytoplasm] + GTP [cytoplasm] + KLMA 80427 COP coated [cytoplasm] => H+ [cytoplasm] + phosphate [cytoplasm] + GDP [cytoplasm] + KLMA_80427[Golgi] [Golgi] | several | - | - | -
KLMA 90002 OG M1 ERAD misfold sec Kar2p complex | 6 H2O[endoplasmic reticulum] + 6 ATP [endoplasmic reticulum] + KLMA_90002_OG_M1 [endoplasmic reticulum] => 6 H+[endoplasmic reticulum] + 6 phosphate [endoplasmic reticulum] + 6 ADP [endoplasmic reticulum] + KLMA_90002_OG_M1_misf [endoplasmic reticulum] | several | - | - | -
KLMA_80235_GPI_the luminal part of the protein is attached to a GPI anchor via a phosphoethanolaminethe luminal part of the protein is attached to a GPI anchor via a phosphoethanolamine_GPIR_complex | 6-O-2-O-((2-aminoethyl)phosphoryl)-alpha-D-mannosyl-(1-2)-{alpha-D-mannosyl-2-O-((2-aminoethyl)phosphoryl)-(1-2)-alpha-D-mannosyl-(1-6)-2-O-((2-aminoethyl)phosphoryl)-alpha-D-mannosyl-(1-4)-alpha-D-glucosaminyl}-O-acyl-1-phosphatidyl-1D-myo-inositol [endoplasmic reticulum] + KLMA_80235 [endoplasmic reticulum] => H2O[endoplasmic reticulum] + KLMA_80235_GPI_G1 [endoplasmic reticulum] | several | - | - | -
KLMA_80235_GPI_removes the acyl chain from the inositol_Bst1p | KLMA_80235_GPI_G1 [endoplasmic reticulum] => palmitate [endoplasmic reticulum membrane] + KLMA_80235_GPI_G2 [endoplasmic reticulum] | several | - | - | -
KLMA 90002 OG M1 cycle accumulation sec acc kar2p complex | 60 H2O[endoplasmic reticulum] + 60 ATP [endoplasmic reticulum] + KLMA_90002_OG_M1_misf2 [endoplasmic reticulum] => 60 H+[endoplasmic reticulum] + 60 phosphate [endoplasmic reticulum] + 60 ADP [endoplasmic reticulum] + KLMA_90002_OG_M1_misfolding_acc [endoplasmic reticulum] | several | - | - | -
KLMA_90002_OG_M1_COPII_TransM_ERGL1B_sec_Sec12p_Sar1p_Sec23p_Sec24p_Bet1p_Bos1p_complex Pre budding complex forming for soluble proteins | H2O[endoplasmic reticulum] + GTP [endoplasmic reticulum] + KLMA_90002_OG_M1 [endoplasmic reticulum] => H+[endoplasmic reticulum] + GDP [endoplasmic reticulum] + phosphate [endoplasmic reticulum] + KLMA_90002_OG_M1_COP_coated [endoplasmic reticulum] | several | - | - | -
KLMA_90002_OG_M1_COPII_common_ERGLA_Sec12p_Sar1p_Sec23p_Sec24p_Erv29p COPII formation | KLMA_90002_OG_M1_COP_coated [endoplasmic reticulum] => KLMA 90002 OG M1 COP coated [cytoplasm] | several | - | - | -
KLMA_90002_OG_M1_COPII_common_ERGLA_Ypt1p_Uso1p_bug1p_Bet3p_Bet5p_Trs20p_Trs23p_Trs31p_Trs33p COPII fusion | H2O [cytoplasm] + GTP [cytoplasm] + KLMA 90002 OG M1 COP coated [cytoplasm] => H+ [cytoplasm] + phosphate [cytoplasm] + GDP [cytoplasm] + KLMA 90002 OG M1[Golgi] [Golgi] | several | - | - | -
KLMA_90003_OG_M1_ERNG_FLI_NG_Cwh41p_complex ER Glycan trimming I | H2O[endoplasmic reticulum] + KLMA_90003_OG_M1_G3M9 [endoplasmic reticulum] => D-glucose[endoplasmic reticulum] + KLMA_90003_OG_M1_G2M9 [endoplasmic reticulum] | several | - | - | -
KLMA_90003_OG_M1_ERNG_FLII_NG_Rot2p_complex ER Glycan trimming II | H2O[endoplasmic reticulum] + KLMA_90003_OG_M1_G2M9 [endoplasmic reticulum] => D-glucose[endoplasmic reticulum] + KLMA_90003_OG_M1_G1M9 [endoplasmic reticulum] | several | - | - | -
KLMA_90003_OG_M1_ERNG_FLIII_NG_Rot2p_complex ER Glycan trimming III | H2O[endoplasmic reticulum] + KLMA_90003_OG_M1_G1M9 [endoplasmic reticulum] => D-glucose[endoplasmic reticulum] + KLMA_90003_OG_M1_M9 [endoplasmic reticulum] | several | - | - | -
KLMA_90003_OG_M1_ERNG_FLIV_NG_Mns1p_complex ER demanosylation I | H2O[endoplasmic reticulum] + KLMA_90003_OG_M1_M9 [endoplasmic reticulum] => D-mannose [endoplasmic reticulum] + KLMA_90003_OG_M1_M8 [endoplasmic reticulum] | several | - | - | -
KLMA_90003_OG_M1_M8_COPII_TransM_ERGL1B_sec_Sec12p_Sar1p_Sec23p_Sec24p_Bet1p_Bos1p_complex Pre budding complex forming for soluble proteins | H2O[endoplasmic reticulum] + GTP [endoplasmic reticulum] + KLMA_90003_OG_M1_M8 [endoplasmic reticulum] => H+[endoplasmic reticulum] + GDP [endoplasmic reticulum] + phosphate [endoplasmic reticulum] + KLMA_90003_OG_M1_M8_COP_coated [endoplasmic reticulum] | several | - | - | -
KLMA_90003_OG_M1_M8_COPII_common_ERGLA_Sec12p_Sar1p_Sec23p_Sec24p_Erv29p COPII formation | KLMA_90003_OG_M1_M8_COP_coated [endoplasmic reticulum] => KLMA 90003 OG M1 M8 COP coated [cytoplasm] | several | - | - | -
KLMA_90003_OG_M1_M8_COPII_common_ERGLA_Ypt1p_Uso1p_bug1p_Bet3p_Bet5p_Trs20p_Trs23p_Trs31p_Trs33p COPII fusion | H2O [cytoplasm] + GTP [cytoplasm] + KLMA 90003 OG M1 M8 COP coated [cytoplasm] => H+ [cytoplasm] + phosphate [cytoplasm] + GDP [cytoplasm] + KLMA 90003 OG M1 M8[Golgi] [Golgi] | several | - | - | -
KLMA 90003 OG M1 M9 ERAD misfold sec Kar2p complex | 10 H2O[endoplasmic reticulum] + 10 ATP [endoplasmic reticulum] + KLMA_90003_OG_M1_M9 [endoplasmic reticulum] => 10 H+[endoplasmic reticulum] + 10 phosphate [endoplasmic reticulum] + 10 ADP [endoplasmic reticulum] + KLMA_90003_OG_M1_M9_misf [endoplasmic reticulum] | several | - | - | -
KLMA_90003_OG_M1_M9_ER demanosylation_s_ERAD3A_sec_Mns1p_complex | H2O[endoplasmic reticulum] + KLMA_90003_OG_M1_M9_misf_G1 [endoplasmic reticulum] => D-mannose [endoplasmic reticulum] + KLMA_90003_OG_M1_M9_misf_G2 [endoplasmic reticulum] | several | - | - | -
KLMA_90003_OG_M1_M9_ERNG_FL_NG_Htm1p_Pdi1P complex ER demanosylation | H2O[endoplasmic reticulum] + KLMA_90003_OG_M1_M9_misf_G2 [endoplasmic reticulum] => D-mannose [endoplasmic reticulum] + KLMA_90003_OG_M1_M9_misf_G3 [endoplasmic reticulum] | several | - | - | -
KLMA 90003 OG M1 M9 cycle accumulation sec acc kar2p complex | 100 H2O[endoplasmic reticulum] + 100 ATP [endoplasmic reticulum] + KLMA_90003_OG_M1_M9_misf2 [endoplasmic reticulum] => 100 H+[endoplasmic reticulum] + 100 phosphate [endoplasmic reticulum] + 100 ADP [endoplasmic reticulum] + KLMA_90003_OG_M1_M9_misfolding_acc [endoplasmic reticulum] | several | - | - | -
KLMA 90009 ERAD misfold sec Kar2p complex | H2O[endoplasmic reticulum] + ATP [endoplasmic reticulum] + KLMA_90009 [endoplasmic reticulum] => H+[endoplasmic reticulum] + phosphate [endoplasmic reticulum] + ADP [endoplasmic reticulum] + KLMA_90009_misf [endoplasmic reticulum] | several | - | - | -
KLMA 90009 cycle accumulation sec acc kar2p complex | 10 H2O[endoplasmic reticulum] + 10 ATP [endoplasmic reticulum] + KLMA_90009_misf2 [endoplasmic reticulum] => 10 H+[endoplasmic reticulum] + 10 phosphate [endoplasmic reticulum] + 10 ADP [endoplasmic reticulum] + KLMA_90009_misfolding_acc [endoplasmic reticulum] | several | - | - | -
KLMA_90009_COPII_TransM_ERGL1B_sec_Sec12p_Sar1p_Sec23p_Sec24p_Bet1p_Bos1p_complex Pre budding complex forming for soluble proteins | H2O[endoplasmic reticulum] + GTP [endoplasmic reticulum] + KLMA_90009 [endoplasmic reticulum] => H+[endoplasmic reticulum] + GDP [endoplasmic reticulum] + phosphate [endoplasmic reticulum] + KLMA_90009_COP_coated [endoplasmic reticulum] | several | - | - | -
KLMA_90009_COPII_common_ERGLA_Sec12p_Sar1p_Sec23p_Sec24p_Erv29p COPII formation | KLMA_90009_COP_coated [endoplasmic reticulum] => KLMA 90009 COP coated [cytoplasm] | several | - | - | -
KLMA_90009_COPII_common_ERGLA_Ypt1p_Uso1p_bug1p_Bet3p_Bet5p_Trs20p_Trs23p_Trs31p_Trs33p COPII fusion | H2O [cytoplasm] + GTP [cytoplasm] + KLMA 90009 COP coated [cytoplasm] => H+ [cytoplasm] + phosphate [cytoplasm] + GDP [cytoplasm] + KLMA_90009[Golgi] [Golgi] | several | - | - | -
KLMA_90010_OG_M1_ERNG_FLI_NG_Cwh41p_complex ER Glycan trimming I | H2O[endoplasmic reticulum] + KLMA_90010_OG_M1_G3M9 [endoplasmic reticulum] => D-glucose[endoplasmic reticulum] + KLMA_90010_OG_M1_G2M9 [endoplasmic reticulum] | several | - | - | -
KLMA_90010_OG_M1_ERNG_FLII_NG_Rot2p_complex ER Glycan trimming II | H2O[endoplasmic reticulum] + KLMA_90010_OG_M1_G2M9 [endoplasmic reticulum] => D-glucose[endoplasmic reticulum] + KLMA_90010_OG_M1_G1M9 [endoplasmic reticulum] | several | - | - | -
KLMA_90010_OG_M1_ERNG_FLIII_NG_Rot2p_complex ER Glycan trimming III | H2O[endoplasmic reticulum] + KLMA_90010_OG_M1_G1M9 [endoplasmic reticulum] => D-glucose[endoplasmic reticulum] + KLMA_90010_OG_M1_M9 [endoplasmic reticulum] | several | - | - | -
KLMA_90010_OG_M1_ERNG_FLIV_NG_Mns1p_complex ER demanosylation I | H2O[endoplasmic reticulum] + KLMA_90010_OG_M1_M9 [endoplasmic reticulum] => D-mannose [endoplasmic reticulum] + KLMA_90010_OG_M1_M8 [endoplasmic reticulum] | several | - | - | -
KLMA_90010_OG_M1_M8_COPII_TransM_ERGL1B_sec_Sec12p_Sar1p_Sec23p_Sec24p_Bet1p_Bos1p_complex Pre budding complex forming for soluble proteins | H2O[endoplasmic reticulum] + GTP [endoplasmic reticulum] + KLMA_90010_OG_M1_M8 [endoplasmic reticulum] => H+[endoplasmic reticulum] + GDP [endoplasmic reticulum] + phosphate [endoplasmic reticulum] + KLMA_90010_OG_M1_M8_COP_coated [endoplasmic reticulum] | several | - | - | -
KLMA_90010_OG_M1_M8_COPII_common_ERGLA_Sec12p_Sar1p_Sec23p_Sec24p_Erv29p COPII formation | KLMA_90010_OG_M1_M8_COP_coated [endoplasmic reticulum] => KLMA 90010 OG M1 M8 COP coated [cytoplasm] | several | - | - | -
KLMA_90010_OG_M1_M8_COPII_common_ERGLA_Ypt1p_Uso1p_bug1p_Bet3p_Bet5p_Trs20p_Trs23p_Trs31p_Trs33p COPII fusion | H2O [cytoplasm] + GTP [cytoplasm] + KLMA 90010 OG M1 M8 COP coated [cytoplasm] => H+ [cytoplasm] + phosphate [cytoplasm] + GDP [cytoplasm] + KLMA 90010 OG M1 M8[Golgi] [Golgi] | several | - | - | -
KLMA 90010 OG M1 M9 ERAD misfold sec Kar2p complex | 6 H2O[endoplasmic reticulum] + 6 ATP [endoplasmic reticulum] + KLMA_90010_OG_M1_M9 [endoplasmic reticulum] => 6 H+[endoplasmic reticulum] + 6 phosphate [endoplasmic reticulum] + 6 ADP [endoplasmic reticulum] + KLMA_90010_OG_M1_M9_misf [endoplasmic reticulum] | several | - | - | -
KLMA_90010_OG_M1_M9_ER demanosylation_s_ERAD3A_sec_Mns1p_complex | H2O[endoplasmic reticulum] + KLMA_90010_OG_M1_M9_misf_G1 [endoplasmic reticulum] => D-mannose [endoplasmic reticulum] + KLMA_90010_OG_M1_M9_misf_G2 [endoplasmic reticulum] | several | - | - | -
KLMA_90010_OG_M1_M9_ERNG_FL_NG_Htm1p_Pdi1P complex ER demanosylation | H2O[endoplasmic reticulum] + KLMA_90010_OG_M1_M9_misf_G2 [endoplasmic reticulum] => D-mannose [endoplasmic reticulum] + KLMA_90010_OG_M1_M9_misf_G3 [endoplasmic reticulum] | several | - | - | -
KLMA 90010 OG M1 M9 cycle accumulation sec acc kar2p complex | 60 H2O[endoplasmic reticulum] + 60 ATP [endoplasmic reticulum] + KLMA_90010_OG_M1_M9_misf2 [endoplasmic reticulum] => 60 H+[endoplasmic reticulum] + 60 phosphate [endoplasmic reticulum] + 60 ADP [endoplasmic reticulum] + KLMA_90010_OG_M1_M9_misfolding_acc [endoplasmic reticulum] | several | - | - | -
KLMA_90011_OG_M1_ERNG_FLI_NG_Cwh41p_complex ER Glycan trimming I | H2O[endoplasmic reticulum] + KLMA_90011_OG_M1_G3M9 [endoplasmic reticulum] => D-glucose[endoplasmic reticulum] + KLMA_90011_OG_M1_G2M9 [endoplasmic reticulum] | several | - | - | -
KLMA_90011_OG_M1_ERNG_FLII_NG_Rot2p_complex ER Glycan trimming II | H2O[endoplasmic reticulum] + KLMA_90011_OG_M1_G2M9 [endoplasmic reticulum] => D-glucose[endoplasmic reticulum] + KLMA_90011_OG_M1_G1M9 [endoplasmic reticulum] | several | - | - | -
KLMA_90011_OG_M1_ERNG_FLIII_NG_Rot2p_complex ER Glycan trimming III | H2O[endoplasmic reticulum] + KLMA_90011_OG_M1_G1M9 [endoplasmic reticulum] => D-glucose[endoplasmic reticulum] + KLMA_90011_OG_M1_M9 [endoplasmic reticulum] | several | - | - | -
KLMA_90011_OG_M1_ERNG_FLIV_NG_Mns1p_complex ER demanosylation I | H2O[endoplasmic reticulum] + KLMA_90011_OG_M1_M9 [endoplasmic reticulum] => D-mannose [endoplasmic reticulum] + KLMA_90011_OG_M1_M8 [endoplasmic reticulum] | several | - | - | -
KLMA_90011_OG_M1_M8_COPII_TransM_ERGL1B_sec_Sec12p_Sar1p_Sec23p_Sec24p_Bet1p_Bos1p_complex Pre budding complex forming for soluble proteins | H2O[endoplasmic reticulum] + GTP [endoplasmic reticulum] + KLMA_90011_OG_M1_M8 [endoplasmic reticulum] => H+[endoplasmic reticulum] + GDP [endoplasmic reticulum] + phosphate [endoplasmic reticulum] + KLMA_90011_OG_M1_M8_COP_coated [endoplasmic reticulum] | several | - | - | -
KLMA_90011_OG_M1_M8_COPII_common_ERGLA_Sec12p_Sar1p_Sec23p_Sec24p_Erv29p COPII formation | KLMA_90011_OG_M1_M8_COP_coated [endoplasmic reticulum] => KLMA 90011 OG M1 M8 COP coated [cytoplasm] | several | - | - | -
KLMA_90011_OG_M1_M8_COPII_common_ERGLA_Ypt1p_Uso1p_bug1p_Bet3p_Bet5p_Trs20p_Trs23p_Trs31p_Trs33p COPII fusion | H2O [cytoplasm] + GTP [cytoplasm] + KLMA 90011 OG M1 M8 COP coated [cytoplasm] => H+ [cytoplasm] + phosphate [cytoplasm] + GDP [cytoplasm] + KLMA 90011 OG M1 M8[Golgi] [Golgi] | several | - | - | -
KLMA 90011 OG M1 M9 ERAD misfold sec Kar2p complex | 7 H2O[endoplasmic reticulum] + 7 ATP [endoplasmic reticulum] + KLMA_90011_OG_M1_M9 [endoplasmic reticulum] => 7 H+[endoplasmic reticulum] + 7 phosphate [endoplasmic reticulum] + 7 ADP [endoplasmic reticulum] + KLMA_90011_OG_M1_M9_misf [endoplasmic reticulum] | several | - | - | -
KLMA_90011_OG_M1_M9_ER demanosylation_s_ERAD3A_sec_Mns1p_complex | H2O[endoplasmic reticulum] + KLMA_90011_OG_M1_M9_misf_G1 [endoplasmic reticulum] => D-mannose [endoplasmic reticulum] + KLMA_90011_OG_M1_M9_misf_G2 [endoplasmic reticulum] | several | - | - | -
KLMA_90011_OG_M1_M9_ERNG_FL_NG_Htm1p_Pdi1P complex ER demanosylation | H2O[endoplasmic reticulum] + KLMA_90011_OG_M1_M9_misf_G2 [endoplasmic reticulum] => D-mannose [endoplasmic reticulum] + KLMA_90011_OG_M1_M9_misf_G3 [endoplasmic reticulum] | several | - | - | -
KLMA 90011 OG M1 M9 cycle accumulation sec acc kar2p complex | 70 H2O[endoplasmic reticulum] + 70 ATP [endoplasmic reticulum] + KLMA_90011_OG_M1_M9_misf2 [endoplasmic reticulum] => 70 H+[endoplasmic reticulum] + 70 phosphate [endoplasmic reticulum] + 70 ADP [endoplasmic reticulum] + KLMA_90011_OG_M1_M9_misfolding_acc [endoplasmic reticulum] | several | - | - | -
KLMA 90012 OG M1 ERAD misfold sec Kar2p complex | 2 H2O[endoplasmic reticulum] + 2 ATP [endoplasmic reticulum] + KLMA_90012_OG_M1 [endoplasmic reticulum] => 2 H+[endoplasmic reticulum] + 2 phosphate [endoplasmic reticulum] + 2 ADP [endoplasmic reticulum] + KLMA_90012_OG_M1_misf [endoplasmic reticulum] | several | - | - | -
KLMA 90012 OG M1 cycle accumulation sec acc kar2p complex | 20 H2O[endoplasmic reticulum] + 20 ATP [endoplasmic reticulum] + KLMA_90012_OG_M1_misf2 [endoplasmic reticulum] => 20 H+[endoplasmic reticulum] + 20 phosphate [endoplasmic reticulum] + 20 ADP [endoplasmic reticulum] + KLMA_90012_OG_M1_misfolding_acc [endoplasmic reticulum] | several | - | - | -
KLMA_90012_OG_M1_COPII_TransM_ERGL1B_sec_Sec12p_Sar1p_Sec23p_Sec24p_Bet1p_Bos1p_complex Pre budding complex forming for soluble proteins | H2O[endoplasmic reticulum] + GTP [endoplasmic reticulum] + KLMA_90012_OG_M1 [endoplasmic reticulum] => H+[endoplasmic reticulum] + GDP [endoplasmic reticulum] + phosphate [endoplasmic reticulum] + KLMA_90012_OG_M1_COP_coated [endoplasmic reticulum] | several | - | - | -
KLMA_90012_OG_M1_COPII_common_ERGLA_Sec12p_Sar1p_Sec23p_Sec24p_Erv29p COPII formation | KLMA_90012_OG_M1_COP_coated [endoplasmic reticulum] => KLMA 90012 OG M1 COP coated [cytoplasm] | several | - | - | -
KLMA_90012_OG_M1_COPII_common_ERGLA_Ypt1p_Uso1p_bug1p_Bet3p_Bet5p_Trs20p_Trs23p_Trs31p_Trs33p COPII fusion | H2O [cytoplasm] + GTP [cytoplasm] + KLMA 90012 OG M1 COP coated [cytoplasm] => H+ [cytoplasm] + phosphate [cytoplasm] + GDP [cytoplasm] + KLMA 90012 OG M1[Golgi] [Golgi] | several | - | - | -
KLMA_10049_DSB_PDI_BIP_NEFS_complex Formation of folding complex with Kar2ATP and disulfide bond formation | 13 H2O[endoplasmic reticulum] + 13 ATP [endoplasmic reticulum] + KLMA_10049 [endoplasmic reticulum] => 13 H+[endoplasmic reticulum] + 13 phosphate [endoplasmic reticulum] + 13 ADP [endoplasmic reticulum] + KLMA_10049_Kar2ATPcplx [endoplasmic reticulum] | several | - | - | -
KLMA_10049_DSB_ERNG_FLI_NG_Cwh41p_complex ER Glycan trimming I | H2O[endoplasmic reticulum] + KLMA_10049_DSB_G3M9 [endoplasmic reticulum] => D-glucose[endoplasmic reticulum] + KLMA_10049_DSB_G2M9 [endoplasmic reticulum] | several | - | - | -
KLMA_10049_DSB_ERNG_FLII_NG_Rot2p_complex ER Glycan trimming II | H2O[endoplasmic reticulum] + KLMA_10049_DSB_G2M9 [endoplasmic reticulum] => D-glucose[endoplasmic reticulum] + KLMA_10049_DSB_G1M9 [endoplasmic reticulum] | several | - | - | -
KLMA_10049_DSB_ERNG_FLIII_NG_Rot2p_complex ER Glycan trimming III | H2O[endoplasmic reticulum] + KLMA_10049_DSB_G1M9 [endoplasmic reticulum] => D-glucose[endoplasmic reticulum] + KLMA_10049_DSB_M9 [endoplasmic reticulum] | several | - | - | -
KLMA_10049_DSB_ERNG_FLIV_NG_Mns1p_complex ER demanosylation I | H2O[endoplasmic reticulum] + KLMA_10049_DSB_M9 [endoplasmic reticulum] => D-mannose [endoplasmic reticulum] + KLMA_10049_DSB_M8 [endoplasmic reticulum] | several | - | - | -
KLMA_10049_DSB_M8_s_COPII_normal_ERGL1A_sec_Sec12p_Sar1p_Sec23p_Sec24p_Erv29p_Bet1p_Bos1p_complex Pre budding complex forming for soluble proteins | H2O[endoplasmic reticulum] + GTP [endoplasmic reticulum] + KLMA_10049_DSB_M8 [endoplasmic reticulum] => H+[endoplasmic reticulum] + GDP [endoplasmic reticulum] + phosphate [endoplasmic reticulum] + KLMA_10049_DSB_M8_COP_coated [endoplasmic reticulum] | several | - | - | -
KLMA_10049_DSB_M8_COPII_common_ERGLA_Sec12p_Sar1p_Sec23p_Sec24p_Erv29p COPII formation | KLMA_10049_DSB_M8_COP_coated [endoplasmic reticulum] => KLMA 10049 DSB M8 COP coated [cytoplasm] | several | - | - | -
KLMA_10049_DSB_M8_COPII_common_ERGLA_Ypt1p_Uso1p_bug1p_Bet3p_Bet5p_Trs20p_Trs23p_Trs31p_Trs33p COPII fusion | H2O [cytoplasm] + GTP [cytoplasm] + KLMA 10049 DSB M8 COP coated [cytoplasm] => H+ [cytoplasm] + phosphate [cytoplasm] + GDP [cytoplasm] + KLMA 10049 DSB M8[Golgi] [Golgi] | several | - | - | -
KLMA 10049 DSB M9 ERAD misfold sec Kar2p complex | 13 H2O[endoplasmic reticulum] + 13 ATP [endoplasmic reticulum] + KLMA_10049_DSB_M9 [endoplasmic reticulum] => 13 H+[endoplasmic reticulum] + 13 phosphate [endoplasmic reticulum] + 13 ADP [endoplasmic reticulum] + KLMA_10049_DSB_M9_misf [endoplasmic reticulum] | several | - | - | -
KLMA 10094 ERAD misfold sec Kar2p complex | 9 H2O[endoplasmic reticulum] + 9 ATP [endoplasmic reticulum] + KLMA_10094 [endoplasmic reticulum] => 9 H+[endoplasmic reticulum] + 9 phosphate [endoplasmic reticulum] + 9 ADP [endoplasmic reticulum] + KLMA_10094_misf [endoplasmic reticulum] | several | - | - | -
KLMA 10094 cycle accumulation sec acc kar2p complex | 90 H2O[endoplasmic reticulum] + 90 ATP [endoplasmic reticulum] + KLMA_10094_misf2 [endoplasmic reticulum] => 90 H+[endoplasmic reticulum] + 90 phosphate [endoplasmic reticulum] + 90 ADP [endoplasmic reticulum] + KLMA_10094_misfolding_acc [endoplasmic reticulum] | several | - | - | -
KLMA_10094_COPII_TransM_ERGL1B_sec_Sec12p_Sar1p_Sec23p_Sec24p_Bet1p_Bos1p_complex Pre budding complex forming for soluble proteins | H2O[endoplasmic reticulum] + GTP [endoplasmic reticulum] + KLMA_10094 [endoplasmic reticulum] => H+[endoplasmic reticulum] + GDP [endoplasmic reticulum] + phosphate [endoplasmic reticulum] + KLMA_10094_COP_coated [endoplasmic reticulum] | several | - | - | -
KLMA_10094_COPII_common_ERGLA_Sec12p_Sar1p_Sec23p_Sec24p_Erv29p COPII formation | KLMA_10094_COP_coated [endoplasmic reticulum] => KLMA 10094 COP coated [cytoplasm] | several | - | - | -
KLMA_10094_COPII_common_ERGLA_Ypt1p_Uso1p_bug1p_Bet3p_Bet5p_Trs20p_Trs23p_Trs31p_Trs33p COPII fusion | H2O [cytoplasm] + GTP [cytoplasm] + KLMA 10094 COP coated [cytoplasm] => H+ [cytoplasm] + phosphate [cytoplasm] + GDP [cytoplasm] + KLMA_10094[Golgi] [Golgi] | several | - | - | -
KLMA 10371 ERAD misfold sec Kar2p complex | 10 H2O[endoplasmic reticulum] + 10 ATP [endoplasmic reticulum] + KLMA_10371 [endoplasmic reticulum] => 10 H+[endoplasmic reticulum] + 10 phosphate [endoplasmic reticulum] + 10 ADP [endoplasmic reticulum] + KLMA_10371_misf [endoplasmic reticulum] | several | - | - | -
KLMA 10371 cycle accumulation sec acc kar2p complex | 100 H2O[endoplasmic reticulum] + 100 ATP [endoplasmic reticulum] + KLMA_10371_misf2 [endoplasmic reticulum] => 100 H+[endoplasmic reticulum] + 100 phosphate [endoplasmic reticulum] + 100 ADP [endoplasmic reticulum] + KLMA_10371_misfolding_acc [endoplasmic reticulum] | several | - | - | -
KLMA_10371_COPII_TransM_ERGL1B_sec_Sec12p_Sar1p_Sec23p_Sec24p_Bet1p_Bos1p_complex Pre budding complex forming for soluble proteins | H2O[endoplasmic reticulum] + GTP [endoplasmic reticulum] + KLMA_10371 [endoplasmic reticulum] => H+[endoplasmic reticulum] + GDP [endoplasmic reticulum] + phosphate [endoplasmic reticulum] + KLMA_10371_COP_coated [endoplasmic reticulum] | several | - | - | -
KLMA_10371_COPII_common_ERGLA_Sec12p_Sar1p_Sec23p_Sec24p_Erv29p COPII formation | KLMA_10371_COP_coated [endoplasmic reticulum] => KLMA 10371 COP coated [cytoplasm] | several | - | - | -
KLMA_10371_COPII_common_ERGLA_Ypt1p_Uso1p_bug1p_Bet3p_Bet5p_Trs20p_Trs23p_Trs31p_Trs33p COPII fusion | H2O [cytoplasm] + GTP [cytoplasm] + KLMA 10371 COP coated [cytoplasm] => H+ [cytoplasm] + phosphate [cytoplasm] + GDP [cytoplasm] + KLMA_10371[Golgi] [Golgi] | several | - | - | -
KLMA 10441 ERAD misfold sec Kar2p complex | 5 H2O[endoplasmic reticulum] + 5 ATP [endoplasmic reticulum] + KLMA_10441 [endoplasmic reticulum] => 5 H+[endoplasmic reticulum] + 5 phosphate [endoplasmic reticulum] + 5 ADP [endoplasmic reticulum] + KLMA_10441_misf [endoplasmic reticulum] | several | - | - | -
KLMA_80337_GPI_the luminal part of the protein is attached to a GPI anchor via a phosphoethanolaminethe luminal part of the protein is attached to a GPI anchor via a phosphoethanolamine_GPIR_complex | 6-O-2-O-((2-aminoethyl)phosphoryl)-alpha-D-mannosyl-(1-2)-{alpha-D-mannosyl-2-O-((2-aminoethyl)phosphoryl)-(1-2)-alpha-D-mannosyl-(1-6)-2-O-((2-aminoethyl)phosphoryl)-alpha-D-mannosyl-(1-4)-alpha-D-glucosaminyl}-O-acyl-1-phosphatidyl-1D-myo-inositol [endoplasmic reticulum] + KLMA_80337 [endoplasmic reticulum] => H2O[endoplasmic reticulum] + KLMA_80337_GPI_G1 [endoplasmic reticulum] | several | - | - | -
KLMA_80337_GPI_removes the acyl chain from the inositol_Bst1p | KLMA_80337_GPI_G1 [endoplasmic reticulum] => palmitate [endoplasmic reticulum membrane] + KLMA_80337_GPI_G2 [endoplasmic reticulum] | several | - | - | -
KLMA 10441 cycle accumulation sec acc kar2p complex | 50 H2O[endoplasmic reticulum] + 50 ATP [endoplasmic reticulum] + KLMA_10441_misf2 [endoplasmic reticulum] => 50 H+[endoplasmic reticulum] + 50 phosphate [endoplasmic reticulum] + 50 ADP [endoplasmic reticulum] + KLMA_10441_misfolding_acc [endoplasmic reticulum] | several | - | - | -
KLMA_10441_COPII_TransM_ERGL1B_sec_Sec12p_Sar1p_Sec23p_Sec24p_Bet1p_Bos1p_complex Pre budding complex forming for soluble proteins | H2O[endoplasmic reticulum] + GTP [endoplasmic reticulum] + KLMA_10441 [endoplasmic reticulum] => H+[endoplasmic reticulum] + GDP [endoplasmic reticulum] + phosphate [endoplasmic reticulum] + KLMA_10441_COP_coated [endoplasmic reticulum] | several | - | - | -
KLMA_10441_COPII_common_ERGLA_Sec12p_Sar1p_Sec23p_Sec24p_Erv29p COPII formation | KLMA_10441_COP_coated [endoplasmic reticulum] => KLMA 10441 COP coated [cytoplasm] | several | - | - | -
KLMA_10441_COPII_common_ERGLA_Ypt1p_Uso1p_bug1p_Bet3p_Bet5p_Trs20p_Trs23p_Trs31p_Trs33p COPII fusion | H2O [cytoplasm] + GTP [cytoplasm] + KLMA 10441 COP coated [cytoplasm] => H+ [cytoplasm] + phosphate [cytoplasm] + GDP [cytoplasm] + KLMA_10441[Golgi] [Golgi] | several | - | - | -
KLMA 10448 ERAD misfold sec Kar2p complex | 5 H2O[endoplasmic reticulum] + 5 ATP [endoplasmic reticulum] + KLMA_10448 [endoplasmic reticulum] => 5 H+[endoplasmic reticulum] + 5 phosphate [endoplasmic reticulum] + 5 ADP [endoplasmic reticulum] + KLMA_10448_misf [endoplasmic reticulum] | several | - | - | -
KLMA 10448 cycle accumulation sec acc kar2p complex | 50 H2O[endoplasmic reticulum] + 50 ATP [endoplasmic reticulum] + KLMA_10448_misf2 [endoplasmic reticulum] => 50 H+[endoplasmic reticulum] + 50 phosphate [endoplasmic reticulum] + 50 ADP [endoplasmic reticulum] + KLMA_10448_misfolding_acc [endoplasmic reticulum] | several | - | - | -
KLMA_10448_COPII_TransM_ERGL1B_sec_Sec12p_Sar1p_Sec23p_Sec24p_Bet1p_Bos1p_complex Pre budding complex forming for soluble proteins | H2O[endoplasmic reticulum] + GTP [endoplasmic reticulum] + KLMA_10448 [endoplasmic reticulum] => H+[endoplasmic reticulum] + GDP [endoplasmic reticulum] + phosphate [endoplasmic reticulum] + KLMA_10448_COP_coated [endoplasmic reticulum] | several | - | - | -
KLMA_10448_COPII_common_ERGLA_Sec12p_Sar1p_Sec23p_Sec24p_Erv29p COPII formation | KLMA_10448_COP_coated [endoplasmic reticulum] => KLMA 10448 COP coated [cytoplasm] | several | - | - | -
KLMA_10448_COPII_common_ERGLA_Ypt1p_Uso1p_bug1p_Bet3p_Bet5p_Trs20p_Trs23p_Trs31p_Trs33p COPII fusion | H2O [cytoplasm] + GTP [cytoplasm] + KLMA 10448 COP coated [cytoplasm] => H+ [cytoplasm] + phosphate [cytoplasm] + GDP [cytoplasm] + KLMA_10448[Golgi] [Golgi] | several | - | - | -
KLMA_10478_ERNG_FLI_NG_Cwh41p_complex ER Glycan trimming I | 2 H2O[endoplasmic reticulum] + KLMA_10478_G3M9 [endoplasmic reticulum] => 2 D-glucose[endoplasmic reticulum] + KLMA_10478_G2M9 [endoplasmic reticulum] | several | - | - | -
KLMA_10478_ERNG_FLII_NG_Rot2p_complex ER Glycan trimming II | 2 H2O[endoplasmic reticulum] + KLMA_10478_G2M9 [endoplasmic reticulum] => 2 D-glucose[endoplasmic reticulum] + KLMA_10478_G1M9 [endoplasmic reticulum] | several | - | - | -
KLMA_10478_ERNG_FLIII_NG_Rot2p_complex ER Glycan trimming III | 2 H2O[endoplasmic reticulum] + KLMA_10478_G1M9 [endoplasmic reticulum] => 2 D-glucose[endoplasmic reticulum] + KLMA_10478_M9 [endoplasmic reticulum] | several | - | - | -
KLMA_10478_ERNG_FLIV_NG_Mns1p_complex ER demanosylation I | 2 H2O[endoplasmic reticulum] + KLMA_10478_M9 [endoplasmic reticulum] => 2 D-mannose [endoplasmic reticulum] + KLMA_10478_M8 [endoplasmic reticulum] | several | - | - | -
KLMA_10478_M8_COPII_TransM_ERGL1B_sec_Sec12p_Sar1p_Sec23p_Sec24p_Bet1p_Bos1p_complex Pre budding complex forming for soluble proteins | H2O[endoplasmic reticulum] + GTP [endoplasmic reticulum] + KLMA_10478_M8 [endoplasmic reticulum] => H+[endoplasmic reticulum] + GDP [endoplasmic reticulum] + phosphate [endoplasmic reticulum] + KLMA_10478_M8_COP_coated [endoplasmic reticulum] | several | - | - | -

Subsystem: Transport